A KEGG organism pathway
Organism: Methylophaga nitratireducenticrescens (Prokaryotes > Bacteria > other Gammaproteobacteria > Methylophaga)
Projected from a reference pathway through KEGG orthologs, so not all of it need apply to this organism.

[Reaction sequence 1]
(1) Sulfate => Adenylyl sulfate. ATP + Sulfate <=> Diphosphate + Adenylyl sulfate (R00529, EC 2.7.7.4). Catalysed by sulfate adenylyltransferase subunit 1: Q7A_968; sulfate adenylyltransferase subunit 2: Q7A_967.
(2) Adenylyl sulfate => 3'-Phosphoadenylyl sulfate. ATP + Adenylyl sulfate <=> ADP + 3'-Phosphoadenylyl sulfate (R00509, EC 2.7.1.25). Catalysed by adenylylsulfate kinase: cysC (Q7A_1113).
(3) 3'-Phosphoadenylyl sulfate => Sulfite. Thioredoxin + 3'-Phosphoadenylyl sulfate <=> Thioredoxin disulfide + Sulfite + Adenosine 3',5'-bisphosphate (R02021, EC 1.8.4.8). Catalysed by phosphoadenosine phosphosulfate reductase: Q7A_966.
(4) Sulfite => Hydrogen sulfide. Hydrogen sulfide + 3 NADP+ + 3 H2O <=> Sulfite + 3 NADPH + 3 H+ (R00858, EC 1.8.1.2). Catalysed by sulfite reductase (NADPH) flavoprotein alpha-component: Q7A_2000; sulfite reductase (NADPH) hemoprotein beta-component: Q7A_1999, Q7A_974.

[Further reactions]
  Thiosulfate => Sulfate. Thiosulfate + 5 H2O + 8 Ferricytochrome c <=> 2 Sulfate + 8 Ferrocytochrome c + 10 H+ (R10151). Catalysed by sulfur-oxidizing protein SoxY: Q7A_619, Q7A_858; sulfur-oxidizing protein SoxZ: soxZ (Q7A_859).
  Hydrogen sulfide => Sulfur. Hydrogen sulfide + 2 Ferricytochrome c <=> Sulfur + 2 Ferrocytochrome c + 2 H+ (R09499, EC 1.8.2.3). Catalysed by sulfide dehydrogenase [flavocytochrome c] flavoprotein chain: Q7A_2824; cytochrome subunit of sulfide dehydrogenase: Q7A_2849.
  Hydrogen sulfide => L-Cysteine. O-Acetyl-L-serine + Hydrogen sulfide <=> L-Cysteine + Acetate (R00897, EC 2.5.1.47). Catalysed by cysteine synthase: cysK (Q7A_2535).

The pathway described above: Sulfur cycle - Methylophaga nitratireducenticrescens
KEGG pathway mej01320
Class: Pathway map

[Modules complete in this genome]
  Cysteine biosynthesis, serine => cysteine (M00021)
  Assimilatory sulfate reduction, sulfate => H2S (M00176)
  Sulfide oxidation, sulfide => sulfur (M00985)
